Aromatic Compound degradation in an organism or community that the file does not name
Subsystem of gapfilled (petemeng/metagenomics-best-practices), a genome-scale metabolic model of an organism or community that the file does not name. It holds 4 reactions and 1 gene.
The model file names no subsystems; reactions are grouped by the subsystem or pathway that their identifiers have in BiGG, VMH, KEGG or MetaCyc, so a group may be only a fragment of its pathway.

1. Benzoylsuccinyl-CoA thiolase
   CoA + 4 H+ + O-Succinylbenzoyl-CoA <=> Benzoyl-CoA + Succinyl-CoA  (cytosol)

2. Succinyl:benzoate CoA transferase
   Benzoate + 4 H+ + Succinyl-CoA <=> Benzoyl-CoA + Succinate  (cytosol)

3. P-cresol methylhydroxylase / 4-hydroxybenzyl alcohol dehydrogenase(membrane bound, enzyme)
   4-Hydroxy-benzyl alcohol [periplasm] + Menaquinone 8 [cytosol] => 4-Hydroxybenzaldehyde [periplasm] + Menaquinol 8 [cytosol]
   Genes: SGB_002__k141_11329_26

4. Benzaldehyde dehydrogenase, EC 1.2.1.28, 1.2.1.29
   Benzaldehyde + H2O + NAD+ <=> Benzoate + 2 H+ + NADH  (cytosol)